One subsystem of Lactobacillus brevis TMW 1.465 (Tjmoutinho/Lactobacillus), a genome-scale metabolic model of Levilactobacillus brevis: 9 reactions and 10 genes.
The model file names no subsystems; reactions are grouped by the subsystem or pathway that their identifiers have in BiGG, VMH, KEGG or MetaCyc, so a group may be only a fragment of its pathway.

1. ATP:(R)-mevalonate 5-phosphotransferase, EC 2.7.1.36
   ATP + Mevalonic acid <-> ADP + H+ + 5-phosphomevalonate  (cytosol)
   Genes: 1580__SBML_DOT5SBML_DOT__peg_._46 or 1580__SBML_DOT5SBML_DOT__peg_._302

2. ATP:(R)-5-phosphomevalonate phosphotransferase, EC 2.7.4.2
   ATP + H+ + 5-phosphomevalonate <-> ADP + 5-diphosphomevalonate  (cytosol)
   Genes: 1580__SBML_DOT5SBML_DOT__peg_._44

3. ATP:(R)-5-diphosphomevalonate carboxy-lyase (adding ATP; isopentenyl-diphosphate-forming), EC 4.1.1.33
   ATP + 5-diphosphomevalonate -> ADP + Phosphate + CO2 + Isopentenyldiphosphate  (cytosol)
   Genes: 1580__SBML_DOT5SBML_DOT__peg_._45

4. trans,trans-Farnesyl-diphosphate:isopentenyl-diphosphate farnesyltranstransferase, EC 2.5.1.29
   Isopentenyldiphosphate + Farnesyldiphosphate -> PPi + H+ + Geranylgeranyl diphosphate  (cytosol)
   Genes: 1580__SBML_DOT5SBML_DOT__peg_._875

5. Isopentenyl-diphosphate delta3-delta2-isomerase, EC 5.3.3.2
   Isopentenyldiphosphate <-> DMAPP  (cytosol)
   Genes: 1580__SBML_DOT5SBML_DOT__peg_._43

6. Dimethylallyl-diphosphate:isopentenyl-diphosphate, EC 2.5.1.1
   Isopentenyldiphosphate + DMAPP -> PPi + H+ + Geranyldiphosphate  (cytosol)
   Genes: 1580__SBML_DOT5SBML_DOT__peg_._161

7. Geranyl-diphosphate:isopentenyl-diphosphate geranyltrans-transferase, EC 2.5.1.10
   Isopentenyldiphosphate + Geranyldiphosphate -> PPi + H+ + Farnesyldiphosphate  (cytosol)
   Genes: 1580__SBML_DOT5SBML_DOT__peg_._161 or 1580__SBML_DOT5SBML_DOT__peg_._161

8. Undecaprenyl diphosphate synthase, EC 2.5.1.31
   8 Isopentenyldiphosphate + Farnesyldiphosphate <-> 8 PPi + 8 H+ + Bactoprenyl diphosphate  (cytosol)
   Genes: 1580__SBML_DOT5SBML_DOT__peg_._1377 or 1580__SBML_DOT5SBML_DOT__peg_._1378

9. (R)-Mevalonate:NAD+ oxidoreductase (CoA-acetylating), EC 1.1.1.88
   2 NAD + CoA + Mevalonic acid <-> 2 NADH + 2 H+ + HMG-CoA  (cytosol)
   Genes: 1580__SBML_DOT5SBML_DOT__peg_._1989

Subsystem: Terpenoid backbone biosynthesis